A KEGG organism pathway
Organism: Escherichia coli LF82 (Prokaryotes > Bacteria > Enterobacteria > Escherichia)
Genes are placed on KEGG's reference pathway by orthology. The organism may not use every step.

Genes:
- recJ (LF82_1839): Single-stranded-DNA-specific exonuclease recJ [K07462; EC 3.1.-.-]
- ssb (LF82_2178): Single-stranded DNA-binding protein [K03111]
- recF (LF82_1837): DNA replication and repair protein recF [K03629]
- recO (LF82_1841): DNA repair protein recO [K03584]
- recR (LF82_1843): Recombination protein recR [K06187]
- recA (LF82_1833): Protein recA [K03553]
- polA (LF82_1682): DNA polymerase I [K02335; EC 2.7.7.7]
- ruvA (LF82_2057): Holliday junction ATP-dependent DNA helicase ruvA [K03550]
- ruvB (LF82_2058): Holliday junction ATP-dependent DNA helicase ruvB [K03551; EC 5.6.2.4]
- ruvC (LF82_2059): Crossover junction endodeoxyribonuclease ruvC [K01159; EC 3.1.21.10]
- recG (LF82_1838): ATP-dependent DNA helicase recG [K03655; EC 5.6.2.4]
- recB (LF82_1834): exodeoxyribonuclease V beta chain [K03582; EC 3.1.11.5]
- recC (LF82_1835): exodeoxyribonuclease V gamma chain [K03583; EC 3.1.11.5]
- recD (LF82_1836): exodeoxyribonuclease V alpha chain [K03581; EC 3.1.11.5]
- dnae (LF82_0504): DNA polymerase III subunit alpha [K02337; EC 2.7.7.7]
- dnaN (LF82_0508): DNA polymerase III subunit beta [K02338; EC 2.7.7.7]
- dnaX (LF82_0511): DNA polymerase III subunit tau [K02343; EC 2.7.7.7]
- holA (LF82_1025): DNA polymerase III subunit delta [K02340; EC 2.7.7.7]
- holB (LF82_1026): DNA polymerase III subunit delta' [K02341; EC 2.7.7.7]
- dnaQ (LF82_0509): DNA polymerase III subunit epsilon [K02342; EC 2.7.7.7]
- holE (LF82_1029): DNA polymerase III theta subunit [K02345; EC 2.7.7.7]
- holC (LF82_1027): DNA polymerase III subunit chi [K02339; EC 2.7.7.7]
- holD (LF82_1028): DNA polymerase III subunit psi [K02344; EC 2.7.7.7]
- priA (LF82_1718): Primosomal protein N' [K04066; EC 5.6.2.4]
- priB (LF82_1719): Primosomal replication protein n [K02686]
- priC (LF82_1720): Primosomal replication protein N'' [K04067]
- dnaT (LF82_0510): Primosomal protein 1 [K02317]

The pathway described above: Homologous recombination - Escherichia coli LF82
KEGG pathway elf03440
Class: Genetic Information Processing > Replication and repair
